One subsystem of ModelinRefCondition_acg5sa_c (bgoli/cbmpy-dev), a genome-scale metabolic model of an organism or community that the file does not name: 10 reactions.
The model file names no subsystems; reactions are grouped by the subsystem or pathway that their identifiers have in BiGG, VMH, KEGG or MetaCyc, so a group may be only a fragment of its pathway.

- H+ + UDPglucose + Sulfite -> H2O + UDP-6-sulfoquinovose in the cytosol. UDP-6-sulfo-6-deoxyglucose sulfohydrolase (EC 3.13.1.1), no gene assigned.
- H2O + 1,2-Diacyl-sn-glycerol (dioctadec-9-12-dienoyl, n-C18_2) + UDP-6-sulfoquinovose -> H+ + UDP + Sulfoquinovosyldiacylglycerol (n-C18_2) in the cytosol. sulfoquinovosyltransferase  (n-C18_2), no gene assigned.
- H2O + 1,2-Diacyl-sn-glycerol (dioctadecanoyl, n-C18_0) + UDP-6-sulfoquinovose -> H+ + UDP + Sulfoquinovosyldiacylglycerol (n-C18_0) in the cytosol. sulfoquinovosyltransferase  (n-C18_0), no gene assigned.
- H2O + 1,2-Diacyl-sn-glycerol (dioctadec-9-enoyl, n-C18_1) + UDP-6-sulfoquinovose -> H+ + UDP + Sulfoquinovosyldiacylglycerol (n-C18_1) in the cytosol. sulfoquinovosyltransferase  (n-C18_1), no gene assigned.
- H2O + 1,2-Diacyl-sn-glycerol (dioctadec-6-9-12-15-tetraenoyl, n-C18_4) + UDP-6-sulfoquinovose -> H+ + UDP + Sulfoquinovosyldiacylglycerol (n-C18_4) in the cytosol. sulfoquinovosyltransferase  (n-C18_4), no gene assigned.
- H2O + 1,2-Diacyl-sn-glycerol (dioctadec-9-12-15-trienoyl, n-C18_3) + UDP-6-sulfoquinovose -> H+ + UDP + Sulfoquinovosyldiacylglycerol (n-C18_3) in the cytosol. sulfoquinovosyltransferase  (n-C18_3), no gene assigned.
- H2O + 1,2-Diacyl-sn-glycerol (dihexadec-9-enoyl, n-C16_1) + UDP-6-sulfoquinovose -> H+ + UDP + Sulfoquinovosyldiacylglycerol (n-C16_1) in the cytosol. sulfoquinovosyltransferase  (n-C16_1), no gene assigned.
- H2O + 1,2-Diacyl-sn-glycerol (dihexadecanoyl, n-C16_0) + UDP-6-sulfoquinovose -> H+ + UDP + Sulfoquinovosyldiacylglycerol (n-C16_0) in the cytosol. sulfoquinovosyltransferase  (n-C16_0), no gene assigned.
- H2O + 1,2-Diacyl-sn-glycerol (dioctadec-11-enoyl, n-C18_1) + UDP-6-sulfoquinovose -> H+ + UDP + Sulfoquinovosyldiacylglycerol (n-C18_1) in the cytosol. sulfoquinovosyltransferase  (n-C18_1), no gene assigned.
- H2O + 1,2-Diacyl-sn-glycerol (dioctadec-6-9-12-trienoyl, n-C18_3) + UDP-6-sulfoquinovose -> H+ + UDP + Sulfoquinovosyldiacylglycerol (n-C18_3) in the cytosol. sulfoquinovosyltransferase  (n-C18_3), no gene assigned.

Subsystem: Sulfolipid Biosynthesis